One subsystem of Geobacter sulfurreducens KN400 (jmcamza/biotech-strains-gems), a genome-scale metabolic model of Geobacter sulfurreducens KN400: 3 reactions and 5 genes.
The model file names no subsystems; reactions are grouped by the subsystem or pathway that their identifiers have in BiGG, VMH, KEGG or MetaCyc, so a group may be only a fragment of its pathway.

1. 2-oxoisovalerate dehydrogenase (acylating; 4-methyl-2-oxopentaoate), EC 1.2.1.25
   4-Methyl-2-oxopentanoate + CoA + NAD+ -> CO2 + NADH + Isovaleryl-CoA  (cytosol)
   Genes: (WP_014551823.1 and WP_014551900.1 and WP_014551901.1 and WP_014551902.1) or (WP_014551882.1 and WP_014551900.1 and WP_014551901.1 and WP_014551902.1)

2. 2-oxoisovalerate dehydrogenase (acylating; 3-methyl-2-oxobutanoate), EC 1.2.1.25
   3-Methyl-2-oxobutanoate + CoA + NAD+ -> CO2 + NADH + Isobutyryl-CoA  (cytosol)
   Genes: (WP_014551823.1 and WP_014551900.1 and WP_014551901.1 and WP_014551902.1) or (WP_014551882.1 and WP_014551900.1 and WP_014551901.1 and WP_014551902.1)

3. 2-oxoisovalerate dehydrogenase (acylating; 3-methyl-2-oxopentanoate), EC 1.2.1.25
   (S)-3-Methyl-2-oxopentanoate + CoA + NAD+ -> CO2 + NADH + 2-Methylbutanoyl-CoA  (cytosol)
   Genes: (WP_014551823.1 and WP_014551900.1 and WP_014551901.1 and WP_014551902.1) or (WP_014551882.1 and WP_014551900.1 and WP_014551901.1 and WP_014551902.1)

Genes: WP_014551823.1, WP_014551900.1, WP_014551901.1, WP_014551902.1, WP_014551882.1

Subsystem: Valine, leucine and isoleucine degradation